Organism: Homo sapiens
Category: Metabolic

Summary:
A triglyceride (TG, triacylglycerol, TAG, or triacylglyceride) is an ester derived from glycerol and three fatty acids. Triglycerides are the main constituents of body fat in humans and other animals, as well as vegetable fat. They are also present in the blood to enable the bidirectional transference of adipose fat and blood glucose from the liver, and are a major component of human skin oils. (Wikipedia) De novo biosynthesis of triglycerides is also known as the phosphatidic acid pathway, and it is mainly associated with the liver and adipose tissue. All membrane-localized enzymes are coloured dark green in the image. First, dihydroxyacetone phosphate (or glycerone phosphate) from glycolysis is used by the cytosolic enzyme glycerol-3-phosphate dehydrogenase [NAD(+)] to synthesize sn-glycerol 3-phosphate. Second, the mitochondrial outer membrane enzyme glycerol-3-phosphate acyltransferase esterifies an acyl-group to the sn-1 position of sn-glycerol 3-phosphate to form 1-acyl-sn-glycerol 3-phosphate (lysophosphatidic acid or LPA). The next three steps are localized to the endoplasmic reticulum membrane. The enzyme 1-acyl-sn-glycerol-3-phosphate acyltransferase converts LPA into phosphatidic acid (1,2-diacyl-sn-glycerol 3-phosphate) by esterifying an acyl-group to the sn-2 position of the glycerol backbone. Next, magnesium-dependent phosphatidate phosphatase catalyzes the conversion of phosphatidic acid into diacylglycerol. Last, the enzyme diacylglycerol O-acyltransferase synthesizes triacylglycerol from diacylglycerol and a fatty acyl-CoA.

Proteins:
Glycerol-3-phosphate acyltransferase 1, mitochondrial (GPAM, Q9HCL2); Glycerol-3-phosphate dehydrogenase [NAD(+)], cytoplasmic (GPD1, P21695); 1-acyl-sn-glycerol-3-phosphate acyltransferase alpha (AGPAT1, Q99943); Diacylglycerol O-acyltransferase 1 (DGAT1, O75907); Phosphatidate phosphatase LPIN1 (LPIN1, Q14693)

Metabolites:
Coenzyme A; DG(15:0/18:4(6Z,9Z,12Z,15Z)/0:0); Dihydroxyacetone phosphate; Glycerol 3-phosphate; Hydrogen Ion; LPA(15:0/0:0); NAD; NADH; PA(15:0/18:4(6Z,9Z,12Z,15Z)); Pentadecanoyl-CoA; Phosphate; Stearidonoyl-CoA; TG(15:0/18:4(6Z,9Z,12Z,15Z)/18:4(6Z,9Z,12Z,15Z)); Water

Steps:
1. NADH + Dihydroxyacetone phosphate + Hydrogen Ion => NAD + Glycerol 3-phosphate; catalyst: Glycerol-3-phosphate dehydrogenase [NAD(+)], cytoplasmic (GPD1)
2. Pentadecanoyl-CoA + Glycerol 3-phosphate => Coenzyme A + LPA(15:0/0:0); catalyst: Glycerol-3-phosphate acyltransferase 1, mitochondrial (GPAM)
3. LPA(15:0/0:0) + Stearidonoyl-CoA => Coenzyme A + PA(15:0/18:4(6Z,9Z,12Z,15Z)); catalyst: 1-acyl-sn-glycerol-3-phosphate acyltransferase alpha (AGPAT1)
4. Water + PA(15:0/18:4(6Z,9Z,12Z,15Z)) => DG(15:0/18:4(6Z,9Z,12Z,15Z)/0:0) + Phosphate; catalyst: Phosphatidate phosphatase LPIN1 (LPIN1)
5. DG(15:0/18:4(6Z,9Z,12Z,15Z)/0:0) + Stearidonoyl-CoA => Coenzyme A + TG(15:0/18:4(6Z,9Z,12Z,15Z)/18:4(6Z,9Z,12Z,15Z)); catalyst: Diacylglycerol O-acyltransferase 1 (DGAT1)

Linked pathways:
Glycolysis via Dihydroxyacetone phosphate

References:
PMID 18238778, PMID 21873652, PMID 16214399, PMID 8944226, PMID 24549054, PMID 7772607, PMID 14702039, PMID 17974005

Pathway: De Novo Triacylglycerol Biosynthesis TG(15:0/18:4(6Z,9Z,12Z,15Z)/18:4(6Z,9Z,12Z,15Z)) (SMP0017505, PW018380)